Pathway: Metabolic pathways - Geosporobacter ferrireducens (part 3 of 7)
KEGG pathway gfe01100
Organism: Geosporobacter ferrireducens (Prokaryotes > Bacteria > Clostridia > Geosporobacter)
Derived from the reference map by orthology, which does not show that the pathway is active here.

[Pentose phosphate pathway (Pentose phosphate cycle) (module M00004, partly present)]
3) 6-Phospho-D-gluconate <=> D-Ribulose 5-phosphate. 6-Phospho-D-gluconate + NADP+ <=> D-Ribulose 5-phosphate + CO2 + NADPH + H+ (R01528, EC 1.1.1.44). Catalysed by 6-phosphogluconate dehydrogenase: Gferi_15335. Alternatively: 6-Phospho-D-gluconate + NAD+ <=> D-Ribulose 5-phosphate + CO2 + NADH + H+ (R10221, EC 1.1.1.343). Catalysed by 6-phosphogluconate dehydrogenase: Gferi_15335.
4) D-Ribulose 5-phosphate <=> D-Xylulose 5-phosphate. Reaction R01529 (Gferi_01670), as in step 4 of module M00007.
5) From the product of step 3: D-Ribulose 5-phosphate <=> D-Ribose 5-phosphate. Reaction R01056 (Gferi_11100, Gferi_18065), as in step 5 of module M00007.
6) D-Ribose 5-phosphate + D-Xylulose 5-phosphate <=> Sedoheptulose 7-phosphate + D-Glyceraldehyde 3-phosphate. Reaction R01641 (Gferi_18190, Gferi_18195, Gferi_20545, Gferi_20550, Gferi_22635, Gferi_22640, Gferi_23200), as in step 3 of module M00007.
7) Sedoheptulose 7-phosphate + D-Glyceraldehyde 3-phosphate <=> D-Erythrose 4-phosphate + D-Fructose 6-phosphate. Reaction R08575 (Gferi_25585), as in step 2 of module M00007.
8) D-Erythrose 4-phosphate + D-Xylulose 5-phosphate <=> D-Fructose 6-phosphate + D-Glyceraldehyde 3-phosphate. Reaction R01067 (Gferi_18190, Gferi_18195, Gferi_20545, Gferi_20550, Gferi_22635, Gferi_22640, Gferi_23200), as in step 1 of module M00007.
9) D-Fructose 6-phosphate <=> alpha-D-Glucose 6-phosphate. Reaction R13199 (Gferi_23065, Gferi_19115, Gferi_19120), as in step 2 of module M00001.
10) alpha-D-Glucose 6-phosphate <=> beta-D-Glucose 6-phosphate (R02739, EC 5.3.1.9). Catalysed by glucose-6-phosphate isomerase: Gferi_23065; glucose-6-phosphate isomerase, archaeal: Gferi_19115, Gferi_19120.

[Reductive pentose phosphate cycle (Calvin cycle) (module M00165, partly present)]
1) CO2 + D-Ribulose 1,5-bisphosphate <=> 3-Phospho-D-glycerate. Reaction R00024. No gene is listed for this step.
2) 3-Phospho-D-glycerate <=> 3-Phospho-D-glyceroyl phosphate. Reaction R01512 (Gferi_24455), as in step 7 of module M00001.
3) 3-Phospho-D-glyceroyl phosphate <=> D-Glyceraldehyde 3-phosphate. Reaction R01061 (Gferi_24450), as in step 6 of module M00001.
4) D-Glyceraldehyde 3-phosphate <=> Glycerone phosphate. Reaction R01015 (Gferi_18060, Gferi_24460), as in step 5 of module M00001.
5) D-Glyceraldehyde 3-phosphate + Glycerone phosphate <=> D-Fructose 1,6-bisphosphate. Reaction R01068 (Gferi_22610, Gferi_24010, Gferi_25020), as in step 4 of module M00001.
6) D-Fructose 1,6-bisphosphate <=> D-Fructose 6-phosphate. D-Fructose 1,6-bisphosphate + H2O <=> D-Fructose 6-phosphate + Orthophosphate (R00762, EC 3.1.3.11). Catalysed by fructose-1,6-bisphosphatase II: Gferi_11180, Gferi_11185.
7) D-Fructose 6-phosphate + D-Glyceraldehyde 3-phosphate <=> D-Erythrose 4-phosphate + D-Xylulose 5-phosphate. Reaction R01067 (Gferi_18190, Gferi_18195, Gferi_20545, Gferi_20550, Gferi_22635, Gferi_22640, Gferi_23200), as in step 1 of module M00007.
8) D-Erythrose 4-phosphate + Glycerone phosphate <=> Sedoheptulose 1,7-bisphosphate. Sedoheptulose 1,7-bisphosphate <=> Glycerone phosphate + D-Erythrose 4-phosphate (R01829, EC 4.1.2.13). Catalysed by fructose-bisphosphate aldolase, class II: Gferi_22610, Gferi_24010, Gferi_25020.
9) From the product of step 7: D-Erythrose 4-phosphate + D-Fructose 6-phosphate <=> Sedoheptulose 7-phosphate + D-Glyceraldehyde 3-phosphate. Reaction R08575 (Gferi_25585), as in step 2 of module M00007.
10) From the product of step 8: Sedoheptulose 1,7-bisphosphate <=> Sedoheptulose 7-phosphate. Reaction R01845. No gene is listed for this step.
11) Sedoheptulose 7-phosphate + D-Glyceraldehyde 3-phosphate <=> D-Ribose 5-phosphate + D-Xylulose 5-phosphate. Reaction R01641 (Gferi_18190, Gferi_18195, Gferi_20545, Gferi_20550, Gferi_22635, Gferi_22640, Gferi_23200), as in step 3 of module M00007.
12) D-Ribose 5-phosphate <=> D-Ribulose 5-phosphate. Reaction R01056 (Gferi_11100, Gferi_18065), as in step 5 of module M00007.
13) From the product of step 11: D-Xylulose 5-phosphate <=> D-Ribulose 5-phosphate. Reaction R01529 (Gferi_01670), as in step 4 of module M00007.
14) D-Ribulose 5-phosphate <=> D-Ribulose 1,5-bisphosphate. Reaction R01523. No gene is listed for this step.

[Tetrahydrofolate biosynthesis, GTP => THF (module M00126, partly present)]
1) GTP <=> Formamidopyrimidine nucleoside triphosphate. GTP + H2O <=> Formamidopyrimidine nucleoside triphosphate (R00428, EC 3.5.4.16). Catalysed by GTP cyclohydrolase IA: Gferi_25410.
2) Formamidopyrimidine nucleoside triphosphate <=> 2,5-Diaminopyrimidine nucleoside triphosphate. Formamidopyrimidine nucleoside triphosphate + H2O <=> 2,5-Diaminopyrimidine nucleoside triphosphate + Formate (R05046, EC 3.5.4.16). Catalysed by GTP cyclohydrolase IA: Gferi_25410.
3) 2,5-Diaminopyrimidine nucleoside triphosphate <=> 2,5-Diamino-6-(5'-triphosphoryl-3',4'-trihydroxy-2'-oxopentyl)-amino-4-oxopyrimidine (R05048, EC 3.5.4.16). Catalysed by GTP cyclohydrolase IA: Gferi_25410.
4) 2,5-Diamino-6-(5'-triphosphoryl-3',4'-trihydroxy-2'-oxopentyl)-amino-4-oxopyrimidine <=> 7,8-Dihydroneopterin 3'-triphosphate. 7,8-Dihydroneopterin 3'-triphosphate + H2O <=> 2,5-Diamino-6-(5'-triphosphoryl-3',4'-trihydroxy-2'-oxopentyl)-amino-4-oxopyrimidine (R04639, EC 3.5.4.16). Catalysed by GTP cyclohydrolase IA: Gferi_25410.
5) 7,8-Dihydroneopterin 3'-triphosphate <=> Dihydroneopterin phosphate. Reaction R04638. No gene is listed for this step.
6) Dihydroneopterin phosphate <=> 7,8-Dihydroneopterin. Reaction R04621. No gene is listed for this step.
  Alternative to steps 5-6: 7,8-Dihydroneopterin 3'-triphosphate <=> 7,8-Dihydroneopterin. 7,8-Dihydroneopterin 3'-triphosphate + 3 H2O <=> 7,8-Dihydroneopterin + 3 Orthophosphate (R04620, EC 3.1.3.1). Catalysed by alkaline phosphatase: Gferi_13075, Gferi_17345.
7) 7,8-Dihydroneopterin <=> 6-(Hydroxymethyl)-7,8-dihydropterin. 7,8-Dihydroneopterin <=> Glycolaldehyde + 6-(Hydroxymethyl)-7,8-dihydropterin (R03504, EC 4.1.2.25). Catalysed by 7,8-dihydroneopterin aldolase/epimerase/oxygenase: Gferi_25420.
8) 6-(Hydroxymethyl)-7,8-dihydropterin <=> 6-Hydroxymethyl-7,8-dihydropterin diphosphate. ATP + 6-(Hydroxymethyl)-7,8-dihydropterin <=> AMP + 6-Hydroxymethyl-7,8-dihydropterin diphosphate (R03503, EC 2.7.6.3). Catalysed by 2-amino-4-hydroxy-6-hydroxymethyldihydropteridine diphosphokinase: Gferi_25425.
9) From the product of step 7: 6-(Hydroxymethyl)-7,8-dihydropterin <=> Dihydropteroate. 6-(Hydroxymethyl)-7,8-dihydropterin + 4-Aminobenzoate <=> Dihydropteroate + H2O (R03066, EC 2.5.1.15). Catalysed by dihydropteroate synthase: Gferi_25415.
10) From the product of step 8: 6-Hydroxymethyl-7,8-dihydropterin diphosphate <=> Dihydropteroate. 6-Hydroxymethyl-7,8-dihydropterin diphosphate + 4-Aminobenzoate <=> Diphosphate + Dihydropteroate (R03067, EC 2.5.1.15). Catalysed by dihydropteroate synthase: Gferi_25415.
11) Dihydropteroate <=> Dihydrofolate. ATP + Dihydropteroate + L-Glutamate <=> ADP + Orthophosphate + Dihydrofolate (R02237, EC 6.3.2.12, 6.3.2.17). Catalysed by dihydrofolate synthase / folylpolyglutamate synthase: Gferi_04335.
12) Dihydrofolate <=> Tetrahydrofolate. Reaction R00936 or R00939. No gene is listed for this step.

[Citrate cycle (TCA cycle, Krebs cycle) (module M00009, partly present)]
1) Acetyl-CoA + Oxaloacetate <=> Citrate. Reaction R00351 (Gferi_25300), as in step 1 of module M00010.
2) Citrate <=> Isocitrate. Reaction R01325 (Gferi_08425, Gferi_25310), as in step 2 of module M00010. Then: Reaction R01900 (Gferi_08425, Gferi_25310), as in step 2 of module M00010. Alternatively: Reaction R01324 (Gferi_08425, Gferi_25310), as in step 2 of module M00010.
3) Isocitrate <=> 2-Oxoglutarate. Reaction R00709 (Gferi_25305), as in step 3 of module M00010.
4) 2-Oxoglutarate + Enzyme N6-(lipoyl)lysine => [Dihydrolipoyllysine-residue succinyltransferase] S-succinyldihydrolipoyllysine. Reaction R00621 then R03316 or R01700. No gene is listed for this step.
5) [Dihydrolipoyllysine-residue succinyltransferase] S-succinyldihydrolipoyllysine => Succinyl-CoA + Enzyme N6-(dihydrolipoyl)lysine. Reaction R02570. No gene is listed for this step.
6) Enzyme N6-(dihydrolipoyl)lysine <=> Enzyme N6-(lipoyl)lysine. Reaction R07618 (Gferi_06340, Gferi_09290, Gferi_16645, Gferi_17225, Gferi_24900), as in step 4 of module M00307.
  Alternative to steps 4-5: 2-Oxoglutarate <=> Succinyl-CoA. 2 Reduced ferredoxin + Succinyl-CoA + CO2 + 2 H+ <=> 2 Oxidized ferredoxin + 2-Oxoglutarate + CoA (R01197, EC 1.2.7.11, 1.2.7.3). Catalysed by 2-oxoglutarate/2-oxoacid ferredoxin oxidoreductase subunit alpha: Gferi_00070, Gferi_09095, Gferi_18830; 2-oxoglutarate/2-oxoacid ferredoxin oxidoreductase subunit beta: Gferi_00065, Gferi_09100, Gferi_18835; 2-oxoglutarate ferredoxin oxidoreductase subunit delta: Gferi_00075, Gferi_18825; 2-oxoglutarate ferredoxin oxidoreductase subunit gamma: Gferi_00060, Gferi_18840, Gferi_27335.
7) Succinyl-CoA <=> Succinate. Succinyl-CoA + Acetate <=> Acetyl-CoA + Succinate (R10343, EC 2.8.3.18). Catalysed by succinyl-CoA:acetate CoA-transferase: Gferi_16865.
8) Succinate <=> Fumarate. Reaction R02164. No gene is listed for this step.
9) Fumarate <=> (S)-Malate. (S)-Malate <=> Fumarate + H2O (R01082, EC 4.2.1.2). Catalysed by fumarate hydratase subunit alpha: Gferi_16850; fumarate hydratase subunit beta: Gferi_16855.
10) (S)-Malate <=> Oxaloacetate. Reaction R00342 or R00361. No gene is listed for this step.

[Lysine biosynthesis, succinyl-DAP pathway, aspartate => lysine (module M00016, partly present)]
1) L-Aspartate <=> 4-Phospho-L-aspartate. Reaction R00480 (Gferi_00665, Gferi_14790, Gferi_16660, Gferi_25665), as in step 1 of module M00017.
2) 4-Phospho-L-aspartate <=> L-Aspartate 4-semialdehyde. Reaction R02291 (Gferi_04230, Gferi_25670), as in step 2 of module M00017.
3) L-Aspartate 4-semialdehyde <=> (2S,4S)-4-Hydroxy-2,3,4,5-tetrahydrodipicolinate. Reaction R10147 (Gferi_04235, Gferi_08325, Gferi_22580, Gferi_25695), as in step 3 of module M00527.
4) (2S,4S)-4-Hydroxy-2,3,4,5-tetrahydrodipicolinate <=> 2,3,4,5-Tetrahydrodipicolinate. Reaction R04198 (Gferi_04240), as in step 4 of module M00527. Alternatively: Reaction R04199 (Gferi_04240), as in step 4 of module M00527.
5) 2,3,4,5-Tetrahydrodipicolinate <=> N-Succinyl-2-L-amino-6-oxoheptanedioate. Reaction R04365. No gene is listed for this step.
6) N-Succinyl-2-L-amino-6-oxoheptanedioate <=> N-Succinyl-LL-2,6-diaminoheptanedioate. N-Succinyl-LL-2,6-diaminoheptanedioate + 2-Oxoglutarate <=> N-Succinyl-2-L-amino-6-oxoheptanedioate + L-Glutamate (R04475, EC 2.6.1.17). Catalysed by acetylornithine/N-succinyldiaminopimelate aminotransferase: Gferi_12815.
7) N-Succinyl-LL-2,6-diaminoheptanedioate <=> LL-2,6-Diaminoheptanedioate. N-Succinyl-LL-2,6-diaminoheptanedioate + H2O <=> Succinate + LL-2,6-Diaminoheptanedioate (R02734, EC 3.5.1.18). Catalysed by succinyl-diaminopimelate desuccinylase: Gferi_04125, Gferi_25345.
8) LL-2,6-Diaminoheptanedioate <=> meso-2,6-Diaminoheptanedioate. Reaction R02735 (Gferi_01745), as in step 6 of module M00527.
9) meso-2,6-Diaminoheptanedioate <=> L-Lysine. Reaction R00451 (Gferi_05470, Gferi_07790), as in step 7 of module M00527.

[Riboflavin biosynthesis, plants and bacteria, GTP => riboflavin/FMN/FAD (module M00125, partly present)]
1) GTP <=> 2,5-Diamino-6-(5-phospho-D-ribosylamino)pyrimidin-4(3H)-one. GTP + 4 H2O <=> Formate + 2,5-Diamino-6-(5-phospho-D-ribosylamino)pyrimidin-4(3H)-one + 2 Orthophosphate (R00425, EC 3.5.4.25). Catalysed by 3,4-dihydroxy 2-butanone 4-phosphate synthase / GTP cyclohydrolase II: Gferi_20200.
2) 2,5-Diamino-6-(5-phospho-D-ribosylamino)pyrimidin-4(3H)-one <=> 5-Amino-6-(5'-phosphoribosylamino)uracil. 2,5-Diamino-6-(5-phospho-D-ribosylamino)pyrimidin-4(3H)-one + H2O <=> 5-Amino-6-(5'-phosphoribosylamino)uracil + Ammonia (R03459, EC 3.5.4.26). Catalysed by diaminohydroxyphosphoribosylaminopyrimidine deaminase / 5-amino-6-(5-phosphoribosylamino)uracil reductase: Gferi_20210.
3) 5-Amino-6-(5'-phosphoribosylamino)uracil <=> 5-Amino-6-(5'-phospho-D-ribitylamino)uracil. 5-Amino-6-(5'-phospho-D-ribitylamino)uracil + NADP+ <=> 5-Amino-6-(5'-phosphoribosylamino)uracil + NADPH + H+ (R03458, EC 1.1.1.193). Catalysed by diaminohydroxyphosphoribosylaminopyrimidine deaminase / 5-amino-6-(5-phosphoribosylamino)uracil reductase: Gferi_20210.
4) 5-Amino-6-(5'-phospho-D-ribitylamino)uracil <=> 5-Amino-6-(1-D-ribitylamino)uracil. Reaction R07280. No gene is listed for this step.
5) New starting compound: D-Ribulose 5-phosphate <=> L-3,4-Dihydroxybutan-2-one 4-phosphate. D-Ribulose 5-phosphate <=> L-3,4-Dihydroxybutan-2-one 4-phosphate + Formate (R07281, EC 4.1.99.12). Catalysed by 3,4-dihydroxy 2-butanone 4-phosphate synthase / GTP cyclohydrolase II: Gferi_20200.
6) 5-Amino-6-(1-D-ribitylamino)uracil + L-3,4-Dihydroxybutan-2-one 4-phosphate <=> 6,7-Dimethyl-8-(D-ribityl)lumazine. 5-Amino-6-(1-D-ribitylamino)uracil + L-3,4-Dihydroxybutan-2-one 4-phosphate <=> 6,7-Dimethyl-8-(D-ribityl)lumazine + 2 H2O + Orthophosphate (R04457, EC 2.5.1.78). Catalysed by 6,7-dimethyl-8-ribityllumazine synthase: Gferi_20195.
7) 6,7-Dimethyl-8-(D-ribityl)lumazine <=> Riboflavin. 2 6,7-Dimethyl-8-(D-ribityl)lumazine <=> Riboflavin + 5-Amino-6-(1-D-ribitylamino)uracil (R00066, EC 2.5.1.9). Catalysed by riboflavin synthase: Gferi_20205.
8) Riboflavin <=> FMN. ATP + Riboflavin <=> ADP + FMN (R00549, EC 2.7.1.26). Catalysed by riboflavin kinase / FMN adenylyltransferase: Gferi_00700.
9) FMN <=> FAD. ATP + FMN <=> Diphosphate + FAD (R00161, EC 2.7.7.2). Catalysed by riboflavin kinase / FMN adenylyltransferase: Gferi_00700.

[Deoxyribonucleotide biosynthesis, ADP/GDP/CDP/UDP => dATP/dGTP/dCTP/dUTP (module M00053, partly present)]
1) ADP <=> dADP. dADP + Thioredoxin disulfide + H2O <=> Thioredoxin + ADP (R02017, EC 1.17.4.1). Catalysed by ribonucleoside-diphosphate reductase alpha chain: Gferi_16970.
2) dADP <=> dATP. ATP + dADP <=> ADP + dATP (R01137, EC 2.7.4.6). Catalysed by nucleoside-diphosphate kinase: Gferi_18520.
3) New starting compound: GDP <=> dGDP. dGDP + Thioredoxin disulfide + H2O <=> GDP + Thioredoxin (R02019, EC 1.17.4.1). Catalysed by ribonucleoside-diphosphate reductase alpha chain: Gferi_16970.
4) dGDP <=> dGTP. ATP + dGDP <=> ADP + dGTP (R01857, EC 2.7.4.6). Catalysed by nucleoside-diphosphate kinase: Gferi_18520.
5) New starting compound: CDP <=> dCDP. dCDP + Thioredoxin disulfide + H2O <=> Thioredoxin + CDP (R02024, EC 1.17.4.1). Catalysed by ribonucleoside-diphosphate reductase alpha chain: Gferi_16970.
6) dCDP <=> dCTP. ATP + dCDP <=> ADP + dCTP (R02326, EC 2.7.4.6). Catalysed by nucleoside-diphosphate kinase: Gferi_18520.
7) New starting compound: UDP <=> dUDP. dUDP + Thioredoxin disulfide + H2O <=> Thioredoxin + UDP (R02018, EC 1.17.4.1). Catalysed by ribonucleoside-diphosphate reductase alpha chain: Gferi_16970.
8) dUDP <=> dUTP. ATP + dUDP <=> ADP + dUTP (R02331, EC 2.7.4.6). Catalysed by nucleoside-diphosphate kinase: Gferi_18520.

[Methionine salvage pathway (module M00034, partly present)]
1) L-Methionine <=> S-Adenosyl-L-methionine. Orthophosphate + Diphosphate + S-Adenosyl-L-methionine <=> ATP + L-Methionine + H2O (R00177, EC 2.5.1.6). Catalysed by S-adenosylmethionine synthetase: Gferi_10840, Gferi_23535.
2) S-Adenosyl-L-methionine <=> S-Adenosylmethioninamine. Reaction R00178 (Gferi_12345), as in step 3 of module M00133.
3) S-Adenosylmethioninamine <=> 5'-Methylthioadenosine. Reaction R01920 (Gferi_00145), as in step 4 of module M00133.
4) 5'-Methylthioadenosine <=> 5-Methylthio-D-ribose. 5'-Methylthioadenosine + H2O <=> Adenine + 5-Methylthio-D-ribose (R01401, EC 3.2.2.9). Catalysed by adenosylhomocysteine nucleosidase: Gferi_01790.
5) 5-Methylthio-D-ribose <=> S-Methyl-5-thio-D-ribose 1-phosphate. ATP + 5-Methylthio-D-ribose <=> ADP + S-Methyl-5-thio-D-ribose 1-phosphate (R04143, EC 2.7.1.100). Catalysed by 5-methylthioribose kinase: Gferi_15080, Gferi_25220.
  Alternative to steps 4-5: 5'-Methylthioadenosine <=> S-Methyl-5-thio-D-ribose 1-phosphate. 5'-Methylthioadenosine + Orthophosphate <=> Adenine + S-Methyl-5-thio-D-ribose 1-phosphate (R01402, EC 2.4.2.28). Catalysed by purine-nucleoside/S-methyl-5'-thioadenosine phosphorylase / adenosine deaminase: Gferi_01890.
6) S-Methyl-5-thio-D-ribose 1-phosphate <=> S-Methyl-5-thio-D-ribulose 1-phosphate (R04420, EC 5.3.1.23). Catalysed by methylthioribose-1-phosphate isomerase: Gferi_25215.
7) S-Methyl-5-thio-D-ribulose 1-phosphate <=> 2,3-Diketo-5-methylthiopentyl-1-phosphate. Reaction R07392. No gene is listed for this step.
8) 2,3-Diketo-5-methylthiopentyl-1-phosphate <=> 2-Hydroxy-3-keto-5-methylthiopentenyl-1-phosphate. Reaction R07393. No gene is listed for this step.
9) 2-Hydroxy-3-keto-5-methylthiopentenyl-1-phosphate <=> 1,2-Dihydroxy-5-(methylthio)pent-1-en-3-one. Reaction R07394. No gene is listed for this step.
10) 1,2-Dihydroxy-5-(methylthio)pent-1-en-3-one <=> 4-Methylthio-2-oxobutanoic acid. Reaction R07364. No gene is listed for this step.
11) 4-Methylthio-2-oxobutanoic acid <=> L-Methionine. 4-Methylthio-2-oxobutanoic acid + L-Glutamate <=> L-Methionine + 2-Oxoglutarate (R07396, EC 2.6.1.57). Catalysed by aromatic-amino-acid transaminase: Gferi_16555.

[Heme biosynthesis, plants and bacteria, glutamate => heme (module M00121, partly present)]
1) L-Glutamate <=> L-Glutamyl-tRNA(Glu). tRNA(Glu) + L-Glutamate + ATP <=> L-Glutamyl-tRNA(Glu) + Diphosphate + AMP (R05578, EC 6.1.1.24). Catalysed by nondiscriminating glutamyl-tRNA synthetase: Gferi_17250.
2) L-Glutamyl-tRNA(Glu) <=> (S)-4-Amino-5-oxopentanoate. L-Glutamyl-tRNA(Glu) + NADPH + H+ <=> (S)-4-Amino-5-oxopentanoate + tRNA(Glu) + NADP+ (R04109, EC 1.2.1.70). Catalysed by glutamyl-tRNA reductase: Gferi_24265.
3) (S)-4-Amino-5-oxopentanoate <=> 5-Aminolevulinate. 5-Aminolevulinate <=> (S)-4-Amino-5-oxopentanoate (R02272, EC 5.4.3.8). Catalysed by glutamate-1-semialdehyde 2,1-aminomutase: Gferi_10090, Gferi_24300.
4) 5-Aminolevulinate <=> Porphobilinogen. 2 5-Aminolevulinate <=> Porphobilinogen + 2 H2O (R00036, EC 4.2.1.24). Catalysed by porphobilinogen synthase: Gferi_24295.
5) Porphobilinogen <=> Hydroxymethylbilane. 4 Porphobilinogen + H2O <=> Hydroxymethylbilane + 4 Ammonia (R00084, EC 2.5.1.61). Catalysed by hydroxymethylbilane synthase: Gferi_24285.
6) Hydroxymethylbilane <=> Uroporphyrinogen III. Hydroxymethylbilane <=> Uroporphyrinogen III + H2O (R03165, EC 4.2.1.75). Catalysed by uroporphyrinogen III methyltransferase / synthase: Gferi_24290.
7) Uroporphyrinogen III <=> Coproporphyrinogen III. Uroporphyrinogen III <=> Coproporphyrinogen III + 4 CO2 (R03197, EC 4.1.1.37). Catalysed by uroporphyrinogen decarboxylase: Gferi_17915.
8) Coproporphyrinogen III <=> Protoporphyrinogen IX. Reaction R03220 or R06895. No gene is listed for this step.
9) Protoporphyrinogen IX <=> Protoporphyrin. Protoporphyrinogen IX + 3 Quinone <=> Protoporphyrin + 3 Hydroquinone (R09489, EC 1.3.5.3). Catalysed by menaquinone-dependent protoporphyrinogen oxidase: Gferi_14780.
10) Protoporphyrin <=> Heme. Reaction R00310. No gene is listed for this step.

[C5 isoprenoid biosynthesis, non-mevalonate pathway (module M00096, partly present)]
1) D-Glyceraldehyde 3-phosphate + Pyruvate <=> 1-Deoxy-D-xylulose 5-phosphate. Pyruvate + D-Glyceraldehyde 3-phosphate <=> 1-Deoxy-D-xylulose 5-phosphate + CO2 (R05636, EC 2.2.1.7). Catalysed by 1-deoxy-D-xylulose-5-phosphate synthase: Gferi_00245, Gferi_03560.
2) 1-Deoxy-D-xylulose 5-phosphate <=> 2-C-Methyl-D-erythritol 4-phosphate. 2-C-Methyl-D-erythritol 4-phosphate + NADP+ <=> 1-Deoxy-D-xylulose 5-phosphate + NADPH + H+ (R05688, EC 1.1.1.267). Catalysed by 1-deoxy-D-xylulose-5-phosphate reductoisomerase: Gferi_00765.
3) 2-C-Methyl-D-erythritol 4-phosphate <=> 4-(Cytidine 5'-diphospho)-2-C-methyl-D-erythritol. 2-C-Methyl-D-erythritol 4-phosphate + CTP <=> 4-(Cytidine 5'-diphospho)-2-C-methyl-D-erythritol + Diphosphate (R05633, EC 2.7.7.60). Catalysed by 2-C-methyl-D-erythritol 4-phosphate cytidylyltransferase: Gferi_17165.
4) 4-(Cytidine 5'-diphospho)-2-C-methyl-D-erythritol <=> 2-Phospho-4-(cytidine 5'-diphospho)-2-C-methyl-D-erythritol. 4-(Cytidine 5'-diphospho)-2-C-methyl-D-erythritol + ATP <=> 2-Phospho-4-(cytidine 5'-diphospho)-2-C-methyl-D-erythritol + ADP (R05634, EC 2.7.1.148). Catalysed by 4-diphosphocytidyl-2-C-methyl-D-erythritol kinase: Gferi_11600.
5) 2-Phospho-4-(cytidine 5'-diphospho)-2-C-methyl-D-erythritol <=> 2-C-Methyl-D-erythritol 2,4-cyclodiphosphate. 2-Phospho-4-(cytidine 5'-diphospho)-2-C-methyl-D-erythritol <=> 2-C-Methyl-D-erythritol 2,4-cyclodiphosphate + CMP (R05637, EC 4.6.1.12). Catalysed by 2-C-methyl-D-erythritol 2,4-cyclodiphosphate synthase: Gferi_17240.
6) 2-C-Methyl-D-erythritol 2,4-cyclodiphosphate <=> 1-Hydroxy-2-methyl-2-butenyl 4-diphosphate. 2-C-Methyl-D-erythritol 2,4-cyclodiphosphate + 2 Reduced ferredoxin <=> 1-Hydroxy-2-methyl-2-butenyl 4-diphosphate + H2O + 2 Oxidized ferredoxin (R08689, EC 1.17.7.1). Catalysed by (E)-4-hydroxy-3-methylbut-2-enyl-diphosphate synthase: Gferi_00755. Alternatively: 1-Hydroxy-2-methyl-2-butenyl 4-diphosphate + H2O + Oxidized flavodoxin <=> 2-C-Methyl-D-erythritol 2,4-cyclodiphosphate + Reduced flavodoxin (R10859, EC 1.17.7.3). Catalysed by (E)-4-hydroxy-3-methylbut-2-enyl-diphosphate synthase: Gferi_00755.
7) 1-Hydroxy-2-methyl-2-butenyl 4-diphosphate <=> Isopentenyl diphosphate. 1-Hydroxy-2-methyl-2-butenyl 4-diphosphate + 2 Reduced ferredoxin + 2 H+ <=> Isopentenyl diphosphate + 2 Oxidized ferredoxin + H2O (R05884, EC 1.17.7.4). Catalysed by 4-hydroxy-3-methylbut-2-en-1-yl diphosphate reductase: Gferi_27295.
8) Isopentenyl diphosphate <=> Dimethylallyl diphosphate. Reaction R01123. No gene is listed for this step.

[Reductive citrate cycle (Arnon-Buchanan cycle) (module M00173, partly present)]
1) Acetyl-CoA <=> Pyruvate. Reaction R01196 (porA, Gferi_12275, Gferi_12285, Gferi_12290, Gferi_00070, Gferi_09095, Gferi_18830, Gferi_00065, Gferi_09100, Gferi_18835, Gferi_13140, Gferi_25520), as in the alternative to steps 1-3 of module M00307. Alternatively: Reaction R10866 (Gferi_13140, Gferi_25520), as in the alternative to steps 1-3 of module M00307.
2) Pyruvate <=> Phosphoenolpyruvate. ATP + Pyruvate + Orthophosphate <=> AMP + Phosphoenolpyruvate + Diphosphate (R00206, EC 2.7.9.1). Catalysed by pyruvate, orthophosphate dikinase: Gferi_02210.
3) Phosphoenolpyruvate <=> Oxaloacetate. Reaction R00345. No gene is listed for this step.
  Alternative to steps 2-3: Pyruvate <=> Oxaloacetate. ATP + Pyruvate + HCO3- <=> ADP + Orthophosphate + Oxaloacetate (R00344, EC 6.4.1.1). Catalysed by pyruvate carboxylase: Gferi_17635.
4) Oxaloacetate <=> (S)-Malate. Reaction R00342. No gene is listed for this step.
5) (S)-Malate <=> Fumarate. Reaction R01082 (Gferi_16850, Gferi_16855), as in step 9 of module M00009.
6) Fumarate <=> Succinate. Reaction R02164 or R00402. No gene is listed for this step.
7) Succinate <=> Succinyl-CoA. Reaction R00405. No gene is listed for this step.
8) Succinyl-CoA <=> 2-Oxoglutarate. Reaction R01197 (Gferi_00070, Gferi_09095, Gferi_18830, Gferi_00065, Gferi_09100, Gferi_18835, Gferi_00075, Gferi_18825, Gferi_00060, Gferi_18840, Gferi_27335), as in the alternative to steps 4-5 of module M00009.
9) 2-Oxoglutarate <=> Isocitrate. Reaction R00267. No gene is listed for this step.
10) Isocitrate <=> cis-Aconitate. Reaction R01900 (Gferi_08425, Gferi_25310), as in step 2 of module M00010.
11) cis-Aconitate <=> Citrate. Reaction R01325 (Gferi_08425, Gferi_25310), as in step 2 of module M00010.
12) Citrate <=> (3S)-Citryl-CoA. Reaction R01322. No gene is listed for this step.
13) (3S)-Citryl-CoA <=> Oxaloacetate + Acetyl-CoA. Reaction R00354. No gene is listed for this step.

[Pimeloyl-ACP biosynthesis, BioC-BioH pathway, malonyl-ACP => pimeloyl-ACP (module M00572, partly present)]
1) Malonyl-[acyl-carrier protein] <=> Malonyl-[acp] methyl ester. Reaction R09543. No gene is listed for this step.
2) Malonyl-[acp] methyl ester <=> 3-Ketoglutaryl-[acp] methyl ester. Malonyl-[acp] methyl ester + Malonyl-[acyl-carrier protein] <=> 3-Ketoglutaryl-[acp] methyl ester + CO2 + Acyl-carrier protein (R10115, EC 2.3.1.179). Catalysed by 3-oxoacyl-[acyl-carrier-protein] synthase II: Gferi_01555, Gferi_10155, Gferi_27130.
3) 3-Ketoglutaryl-[acp] methyl ester <=> 3-Hydroxyglutaryl-[acp] methyl ester. 3-Ketoglutaryl-[acp] methyl ester + NADPH + H+ <=> 3-Hydroxyglutaryl-[acp] methyl ester + NADP+ (R10116, EC 1.1.1.100). Catalysed by 3-oxoacyl-[acyl-carrier protein] reductase: Gferi_01565, Gferi_09785, Gferi_11710, Gferi_27135.
4) 3-Hydroxyglutaryl-[acp] methyl ester <=> Enoylglutaryl-[acp] methyl ester. 3-Hydroxyglutaryl-[acp] methyl ester <=> Enoylglutaryl-[acp] methyl ester + H2O (R10117, EC 4.2.1.59). Catalysed by 3-hydroxyacyl-[acyl-carrier-protein] dehydratase: Gferi_10935.
5) Enoylglutaryl-[acp] methyl ester <=> Glutaryl-[acp] methyl ester. Enoylglutaryl-[acp] methyl ester + NADPH + H+ <=> Glutaryl-[acp] methyl ester + NADP+ (R10118, EC 1.3.1.10). Catalysed by enoyl-[acyl-carrier protein] reductase I: Gferi_05695.
6) Glutaryl-[acp] methyl ester <=> 3-Ketopimeloyl-[acp] methyl ester. Glutaryl-[acp] methyl ester + Malonyl-[acyl-carrier protein] <=> 3-Ketopimeloyl-[acp] methyl ester + CO2 + Acyl-carrier protein (R10119, EC 2.3.1.179). Catalysed by 3-oxoacyl-[acyl-carrier-protein] synthase II: Gferi_01555, Gferi_10155, Gferi_27130.
7) 3-Ketopimeloyl-[acp] methyl ester <=> 3-Hydroxypimeloyl-[acp] methyl ester. 3-Ketopimeloyl-[acp] methyl ester + NADPH + H+ <=> 3-Hydroxypimeloyl-[acp] methyl ester + NADP+ (R10120, EC 1.1.1.100). Catalysed by 3-oxoacyl-[acyl-carrier protein] reductase: Gferi_01565, Gferi_09785, Gferi_11710, Gferi_27135.
8) 3-Hydroxypimeloyl-[acp] methyl ester <=> Enoylpimeloyl-[acp] methyl ester. 3-Hydroxypimeloyl-[acp] methyl ester <=> Enoylpimeloyl-[acp] methyl ester + H2O (R10121, EC 4.2.1.59). Catalysed by 3-hydroxyacyl-[acyl-carrier-protein] dehydratase: Gferi_10935.
9) Enoylpimeloyl-[acp] methyl ester <=> Pimeloyl-[acyl-carrier protein] methyl ester. Enoylpimeloyl-[acp] methyl ester + NADPH + H+ <=> Pimeloyl-[acyl-carrier protein] methyl ester + NADP+ (R10122, EC 1.3.1.10). Catalysed by enoyl-[acyl-carrier protein] reductase I: Gferi_05695.
10) Pimeloyl-[acyl-carrier protein] methyl ester <=> Pimeloyl-[acyl-carrier protein]. Reaction R09725. No gene is listed for this step.

[Reductive acetyl-CoA pathway (Wood-Ljungdahl pathway) (module M00377, partly present)]
1) CO2 <=> CO. CO + H2O + 2 Oxidized ferredoxin <=> CO2 + 2 Reduced ferredoxin + 2 H+ (R07157, EC 1.2.7.4). Catalysed by anaerobic carbon-monoxide dehydrogenase iron sulfur subunit: Gferi_16245, Gferi_24860; anaerobic carbon-monoxide dehydrogenase catalytic subunit: Gferi_05255, Gferi_06375, Gferi_11835, Gferi_24855.
2) From the substrate of step 1: CO2 <=> Formate. Reaction R00134 or R12754. No gene is listed for this step.
3) Formate + Tetrahydrofolate <=> 10-Formyltetrahydrofolate. Reaction R00943 (Gferi_06365), as in step 4 of module M00140.
4) 10-Formyltetrahydrofolate <=> 5,10-Methenyltetrahydrofolate. Reaction R01655 (Gferi_06355, Gferi_06360, Gferi_10435), as in step 3 of module M00140.
5) 5,10-Methenyltetrahydrofolate <=> 5,10-Methylenetetrahydrofolate. Reaction R01220 (Gferi_06355), as in step 2 of module M00140.
6) 5,10-Methylenetetrahydrofolate <=> 5-Methyltetrahydrofolate. 5-Methyltetrahydrofolate + NAD+ <=> 5,10-Methylenetetrahydrofolate + NADH + H+ (R07168, EC 1.5.1.54). Catalysed by methylenetetrahydrofolate reductase (NADH): Gferi_06345, Gferi_07010.
7) CO + 5-Methyltetrahydrofolate => Tetrahydrofolate + Acetyl-CoA. 5-Methyltetrahydrofolate + Co(I) corrinoid protein + H+ <=> Methyl-Co(III) corrinoid protein + Tetrahydrofolate (R02289, EC 2.1.1.258, 2.1.1.378). Catalysed by 5-methyltetrahydrofolate corrinoid/iron sulfur protein methyltransferase: Gferi_04565, Gferi_06320, Gferi_07815, Gferi_15430, Gferi_16345, Gferi_16365, Gferi_17595, Gferi_17730; [methyl-Co(III) glycine betaine-specific corrinoid protein]---tetrahydrofolate methyltransferase: Gferi_19930. Then: Acetyl-CoA + Co(I) corrinoid protein + H+ <=> CO + Methyl-Co(III) corrinoid protein + CoA (R08433, EC 2.3.1.169). Catalysed by acetyl-CoA synthase: Gferi_06315. Alternatively: Tetrahydrofolate + Acetyl-CoA <=> 5-Methyltetrahydrofolate + CoA + CO (R10243, EC 2.1.1.258, 2.3.1.169). Catalysed by acetyl-CoA decarbonylase/synthase, CODH/ACS complex subunit delta: Gferi_06330; acetyl-CoA decarbonylase/synthase, CODH/ACS complex subunit gamma: Gferi_06325; acetyl-CoA synthase: Gferi_06315; 5-methyltetrahydrofolate corrinoid/iron sulfur protein methyltransferase: Gferi_04565, Gferi_06320, Gferi_07815, Gferi_15430, Gferi_16345, Gferi_16365, Gferi_17595, Gferi_17730.

[Cobalamin biosynthesis, aerobic, uroporphyrinogen III => precorrin 2 => cobyrinate a,c-diamide (module M00925, partly present)]
1) Uroporphyrinogen III <=> Precorrin 2. Reaction R03194 (Gferi_24290), as in step 1 of module M00924.
2) Precorrin 2 <=> Precorrin 3A. S-Adenosyl-L-methionine + Precorrin 2 <=> S-Adenosyl-L-homocysteine + Precorrin 3A + H+ (R03948, EC 2.1.1.130). Catalysed by precorrin-2/cobalt-factor-2 C20-methyltransferase: Gferi_24250.
3) Precorrin 3A <=> Precorrin 3B. Reaction R05217. No gene is listed for this step.
4) Precorrin 3B <=> Precorrin 4. S-Adenosyl-L-methionine + Precorrin 3B <=> S-Adenosyl-L-homocysteine + Precorrin 4 (R05180, EC 2.1.1.131). Catalysed by precorrin-3B C17-methyltransferase / cobalt-factor III methyltransferase: Gferi_24270.
5) Precorrin 4 <=> Precorrin 5. S-Adenosyl-L-methionine + Precorrin 4 <=> S-Adenosyl-L-homocysteine + Precorrin 5 (R05181, EC 2.1.1.133). Catalysed by precorrin-4/cobalt-precorrin-4 C11-methyltransferase: Gferi_24255.
6) Precorrin 5 <=> Precorrin 6X. Reaction R05219. No gene is listed for this step.
7) Precorrin 6X <=> Precorrin 6Y. Precorrin 6Y + NADP+ <=> Precorrin 6X + NADPH + H+ (R05150, EC 1.3.1.54). Catalysed by precorrin-6A/cobalt-precorrin-6A reductase: Gferi_24275.
8) Precorrin 6Y <=> Precorrin 8X. Reaction R05149. No gene is listed for this step.
9) Precorrin 8X <=> Hydrogenobyrinate (R05177, EC 5.4.99.61). Catalysed by precorrin-8X/cobalt-precorrin-8 methylmutase: Gferi_24230.
10) Hydrogenobyrinate <=> Hydrogenobyrinate a,c diamide. Hydrogenobyrinate + 2 L-Glutamine + 2 ATP + 2 H2O <=> Hydrogenobyrinate a,c diamide + 2 Orthophosphate + 2 L-Glutamate + 2 ADP (R05224, EC 6.3.5.9). Catalysed by cobyrinic acid a,c-diamide synthase: Gferi_24200.
11) Hydrogenobyrinate a,c diamide <=> Cob(II)yrinate a,c diamide. Reaction R05227. No gene is listed for this step.

[Shikimate pathway, phosphoenolpyruvate + erythrose-4P => chorismate (module M00022, partly present)]
1) Phosphoenolpyruvate + D-Erythrose 4-phosphate <=> 2-Dehydro-3-deoxy-D-arabino-heptonate 7-phosphate. Phosphoenolpyruvate + D-Erythrose 4-phosphate + H2O <=> 2-Dehydro-3-deoxy-D-arabino-heptonate 7-phosphate + Orthophosphate (R01826, EC 2.5.1.54). Catalysed by 3-deoxy-7-phosphoheptulonate synthase: Gferi_13405.
2) 2-Dehydro-3-deoxy-D-arabino-heptonate 7-phosphate <=> 3-Dehydroquinate. 2-Dehydro-3-deoxy-D-arabino-heptonate 7-phosphate <=> 3-Dehydroquinate + Orthophosphate (R03083, EC 4.2.3.4). Catalysed by 3-dehydroquinate synthase: Gferi_13430.
3) 3-Dehydroquinate <=> 3-Dehydroshikimate. 3-Dehydroquinate <=> 3-Dehydroshikimate + H2O (R03084, EC 4.2.1.10). Catalysed by 3-dehydroquinate dehydratase I: Gferi_13450.
4) 3-Dehydroshikimate <=> Shikimate. Reaction R02413. No gene is listed for this step.
5) Shikimate <=> Shikimate 3-phosphate. ATP + Shikimate <=> ADP + Shikimate 3-phosphate (R02412, EC 2.7.1.71). Catalysed by shikimate kinase: Gferi_13435.
6) Shikimate 3-phosphate <=> 5-O-(1-Carboxyvinyl)-3-phosphoshikimate. Phosphoenolpyruvate + Shikimate 3-phosphate <=> Orthophosphate + 5-O-(1-Carboxyvinyl)-3-phosphoshikimate (R03460, EC 2.5.1.19). Catalysed by 3-phosphoshikimate 1-carboxyvinyltransferase: Gferi_07725, Gferi_13415.
